Cardiolipin Biosynthesis CL(14:0/18:0/18:2(9Z,12Z)/20:1(11Z)) (SMP0096725, PW097748)

Organism: Drosophila melanogaster
Category: Metabolic

Summary
Cardiolipin (CL) is an important component of the inner mitochondrial membrane where it constitutes about 20% of the total lipid composition. It is essential for the optimal function of numerous enzymes that are involved in mitochondrial energy metabolism (Wikipedia). Cardiolipin biosynthesis occurs mainly in the mitochondria, but there also exists an alternative synthesis route for CDP-diacylglycerol that takes place in the endoplasmic reticulum. This second route may supplement this pathway. All membrane-localized enzymes are coloured dark green in the image. First, dihydroxyacetone phosphate (or glycerone phosphate) from glycolysis is used by the cytosolic enzyme glycerol-3-phosphate dehydrogenase [NAD(+)] to synthesize sn-glycerol 3-phosphate. Second, the mitochondrial outer membrane enzyme glycerol-3-phosphate acyltransferase esterifies an acyl-group to the sn-1 position of sn-glycerol 3-phosphate to form 1-acyl-sn-glycerol 3-phosphate (lysophosphatidic acid or LPA). Third, the enzyme 1-acyl-sn-glycerol-3-phosphate acyltransferase converts LPA into phosphatidic acid (PA or 1,2-diacyl-sn-glycerol 3-phosphate) by esterifying an acyl-group to the sn-2 position of the glycerol backbone. PA is then transferred to the inner mitochondrial membrane to continue cardiolipin synthesis. Fourth, magnesium-dependent phosphatidate cytidylyltransferase catalyzes the conversion of PA into CDP-diacylglycerol. Fifth, CDP-diacylglycerol--glycerol-3-phosphate 3-phosphatidyltransferase synthesizes phosphatidylglycerophosphate (PGP). Sixth, phosphatidylglycerophosphatase and protein-tyrosine phosphatase dephosphorylates PGP to form phosphatidylglycerol (PG). Last, cardiolipin synthase catalyzes the synthesis of cardiolipin by transferring a phosphatidyl group from a second CDP-diacylglycerol to PG. It requires a divalent metal cation cofactor.

Steps
1. NADH + Dihydroxyacetone phosphate + Hydrogen Ion => NAD + Glycerol 3-phosphate; catalysed by Glycerol-3-phosphate dehydrogenase [NAD(+)], cytoplasmic (Gpdh)
2. Tetradecanoyl-CoA + Glycerol 3-phosphate => Coenzyme A + LPA(14:0/0:0); catalysed by BcDNA.GH07066 (mino)
3. Stearoyl-CoA + LPA(14:0/0:0) => Coenzyme A + PA(14:0/18:0); catalysed by 1-acyl-sn-glycerol-3-phosphate acyltransferase (Agpat1)
4. Transport: PA(14:0/18:0) [Mitochondrial Outer Membrane] => PA(14:0/18:0) [Mitochondrial Inner Membrane]
5. Cytidine triphosphate + PA(14:0/18:0) => CDP-DG(14:0/18:0) + Pyrophosphate; catalysed by Phosphatidate cytidylyltransferase (CdsA-RA); EC 2.7.7.41
6. CDP-DG(14:0/18:0) + Glycerol 3-phosphate => Cytidine monophosphate + PGP(14:0/18:0); catalysed by CDP-diacylglycerol--glycerol-3-phosphate 3-phosphatidyltransferase (PL D); EC 2.7.8.5
7. Water + PGP(14:0/18:0) => PG(14:0/18:0) + Phosphate; catalysed by Phosphatidylglycerophosphatase and protein-tyrosine phosphatase 1 (PTPMT1)
8. CDP-DG(18:2(9Z,12Z)/20:1(11Z)) + PG(14:0/18:0) => Cytidine monophosphate + CL(14:0/18:0/18:2(9Z,12Z)/20:1(11Z)); catalysed by Probable cardiolipin synthase (CMP-forming) (CLS)

Linked pathways
Glycolysis via Dihydroxyacetone phosphate

Proteins
Phosphatidate cytidylyltransferase (CdsA-RA, B6IDT4); BcDNA.GH07066 (mino, Q9Y137); 1-acyl-sn-glycerol-3-phosphate acyltransferase (Agpat1, Q9VYJ4); Glycerol-3-phosphate dehydrogenase [NAD(+)], cytoplasmic (Gpdh, Q9VML0); CDP-diacylglycerol--glycerol-3-phosphate 3-phosphatidyltransferase (PL D, Q9VE36); Phosphatidylglycerophosphatase and protein-tyrosine phosphatase 1 (PTPMT1, Q9VCI6); Probable cardiolipin synthase (CMP-forming) (CLS, Q9VBN4)

Metabolites
CDP-DG(14:0/18:0); CDP-DG(18:2(9Z,12Z)/20:1(11Z)); CL(14:0/18:0/18:2(9Z,12Z)/20:1(11Z)); Coenzyme A; Cytidine monophosphate; Cytidine triphosphate; Dihydroxyacetone phosphate; Glycerol 3-phosphate; Hydrogen Ion; LPA(14:0/0:0); NAD; NADH; PA(14:0/18:0); PG(14:0/18:0); PGP(14:0/18:0); Phosphate; Pyrophosphate; Stearoyl-CoA; Tetradecanoyl-CoA; Water